blankName (saracardoso/Metabolic_Models): Pyrimidine metabolism
Organism: Homo sapiens
73 reactions and 75 genes.

1. MAR04030, EC 2.7.4.6
   ADP + CTP <=> ATP + CDP  (mitochondria)
   Genes: NME1-NME2 or NME3 or NME4 or NME5 or NME7 or NME6 or NME1 or NME2
   Evidence: PMID 132087

2. MAR04670, EC 2.7.4.6
   ADP + dCTP => ATP + dCDP  (cytosol)
   Genes: NME1-NME2 or NME3 or NME4 or NME5 or NME7 or NME6 or NME1 or NME2
   Evidence: PMID 11768308, 2546816, 2832402 Closed in the default model.

3. MAR04512, EC 2.7.4.14
   ADP + dCDP <=> ATP + dCMP  (cytosol)
   Genes: CMPK1
   Evidence: PMID 10462544, 11912132

4. MAR04510, EC 3.1.3.5
   dCMP + H2O => deoxycytidine + Pi  (cytosol)
   Genes: ACP3 or NT5C2 or NT5C1A or NT5C3A or NT5C or NT5E or NT5C3B or RBAK or NT5C1B or NT5M or NT5C1B-RDH14
   Evidence: PMID 11690631, 17405878, 6284244, 7999131 Closed in the default model.

5. MAR04513, EC 2.7.1.74
   ATP + deoxycytidine => ADP + dCMP + H+  (cytosol)
   Genes: DCK
   Evidence: PMID 12036920, 1657002, 213049, 8399394, 9342341, 9593124

6. MAR04514, EC 3.5.4.14
   deoxycytidine + H2O => deoxyuridine + NH3  (cytosol)
   Genes: AICDA or CDA Closed in the default model.

7. MAR06623, EC 2.7.1.21
   deoxyuridine + dGTP => dGDP + dUMP + H+  (cytosol)
   Genes: TK1
   Evidence: PMID 11812127

8. MAR04642, EC 3.1.3.-
   dUMP + H2O => deoxyuridine + Pi  (cytosol)
   Genes: NT5C or NT5M Closed in the default model.

9. MAR04644, EC 2.1.1.45
   5,10-methylene-THF + dUMP <=> dihydrofolate + dTMP  (cytosol)
   Genes: TYMS
   Evidence: PMID 15375535, 15992031, 34155, 3567221, 8621617

10. MAR04056, EC 3.1.3.5, 3.1.3.35
   dTMP + H2O => Pi + thymidine  (cytosol)
   Genes: ACP3 or NT5C2 or NT5C1A or NT5C3A or NT5C or NT5E or NT5C3B or RBAK or NT5C1B or NT5M or NT5C1B-RDH14
   Evidence: PMID 14235544, 15262124, 15990964 Closed in the default model.

11. MAR04485, EC 2.4.2.1, 2.4.2.4
   2-deoxy-D-ribose-1-phosphate + thymine <=> Pi + thymidine  (cytosol)
   Genes: TYMP or PNP
   Evidence: PMID 15262124, 15990964

12. MAR04637, EC 2.7.4.12, 2.7.4.9
   ADP + dTDP <=> ATP + dTMP  (cytosol)
   Genes: DTYMK
   Evidence: PMID 8845311

13. MAR04675, EC 2.7.4.6
   ATP + dUDP => ADP + dUTP  (mitochondria)
   Genes: NME1-NME2 or NME3 or NME4 or NME5 or NME7 or NME6 or NME1 or NME2
   Evidence: PMID 132087 Closed in the default model.

14. MAR04643, EC 3.6.1.23, 3.6.1.19
   dUTP + H2O => dUMP + H+ + PPi  (mitochondria)
   Genes: ITPA or DUT
   Evidence: PMID 8631816

15. MAR06621, EC 1.17.4.1
   dUTP + H2O + oxidized thioredoxin <=> thioredoxin + UTP  (mitochondria)
   Genes: (RRM2B and TXN2 and RRM1 and RRM2) or (RRM2B and TXN and RRM1 and RRM2)
   Evidence: PMID 6997299, 8483833

16. Ribonucleoside-Diphosphate Reductase (MAR02490), EC 1.17.4.1
   thioredoxin + UTP <=> dUTP + H2O + oxidized thioredoxin  (mitochondria)
   Evidence: PMID 6997299, 8483833

17. MAR06615, EC 2.7.4.6
   dADP + dTTP => dATP + dTDP  (mitochondria)
   Genes: NME1-NME2 or NME3 or NME4 or NME5 or NME7 or NME6 or NME1 or NME2
   Evidence: PMID 3026468 Closed in the default model.

18. MAR06612, EC 2.7.4.9
   dADP + dTDP <=> dATP + dTMP  (mitochondria)
   Genes: DTYMK
   Evidence: PMID 8024690

19. MAR04484, EC 3.1.3.5, 3.1.3.35
   dTMP + H2O => Pi + thymidine  (mitochondria)
   Genes: ACP3 or NT5C2 or NT5C1A or NT5C3A or NT5C or NT5E or NT5C3B or RBAK or NT5C1B or NT5M or NT5C1B-RDH14
   Evidence: PMID 14235544, 15262124, 15990964 Closed in the default model.

20. DTMP Kinase in Mitochondria (MAR08274)
   ATP + dTMP => ADP + dTDP  (mitochondria)
   Genes: DTYMK
   Evidence: PMID 17403938

21. MAR06616, EC 2.7.4.6
   dADP + dTTP => dATP + dTDP  (nucleus)
   Genes: NME1-NME2 or NME3 or NME4 or NME5 or NME7 or NME6 or NME1 or NME2
   Evidence: PMID 3026468 Closed in the default model.

22. MAR03793, EC 2.6.1.40
   2-methyl-3-oxopropanoate + alanine => D-3-amino-isobutanoate + pyruvate  (mitochondria)
   Genes: AGXT2
   Evidence: PMID 5773299 Closed in the default model.

23. MAR03931, EC 1.8.1.9
   H+ + NADPH + oxidized thioredoxin => NADP+ + thioredoxin  (cytosol)
   Genes: TXNRD2 or TXNRD3 or TXNRD1
   Evidence: PMID 10462449, 11060283, 15110392

24. MAR04008, EC 2.7.4.14, 2.7.4.4
   ADP + UDP <=> ATP + UMP  (cytosol)
   Genes: CMPK1
   Evidence: PMID 10462544, 11912132, 132087, 7581800, 8867780

25. MAR03970, EC 3.1.3.5
   H2O + UMP => Pi + uridine  (cytosol)
   Genes: NT5C2 or NT5C1A or NT5C3A or NT5C or NT5E or NT5C3B or NT5C1B or NT5M or NT5C1B-RDH14

26. MAR03969, EC 2.7.1.48
   ITP + uridine => H+ + IDP + UMP  (cytosol)
   Genes: UCK1 or UCK2

27. MAR04579, EC 2.4.2.3
   Pi + uridine <=> ribose-1-phosphate + uracil  (cytosol)
   Genes: UPP2 or UPP1
   Evidence: PMID 8339277

28. MAR04343, EC 2.4.2.9
   PRPP + uracil => PPi + UMP  (cytosol)
   Genes: UPRT Closed in the default model.

29. MAR04345, EC 1.3.1.2
   5,6-Dihydrouracil + NADP+ <=> H+ + NADPH + uracil  (cytosol)
   Genes: DPYD
   Evidence: PMID 15450176, 8429016

30. MAR05299, EC 2.7.1.48
   ATP + uridine => ADP + H+ + UMP  (cytosol)
   Genes: UCK1 or UCK2 or UCKL1
   Evidence: PMID 11306702, 9923963

31. MAR05352, EC 2.7.1.48
   dUTP + uridine => dUDP + H+ + UMP  (cytosol)
   Genes: UCK1 or UCK2 or UCKL1
   Evidence: PMID 11306702, 11494055, 64250, 9923963

32. MAR04034, EC 6.3.5.5
   2 ATP + glutamine + H2O + HCO3- => 2 ADP + carbamoyl-phosphate + glutamate + 2 H+ + Pi  (cytosol)
   Genes: CAD
   Evidence: PMID 2472341, 29209, 8089153

33. MAR04036, EC 4.1.1.23
   H+ + orotidine-5-phosphate => CO2 + UMP  (cytosol)
   Genes: UMPS
   Evidence: PMID 856170, 8631878, 9042911

34. MAR04059, EC 3.6.1.5, 3.6.1.6
   H2O + UDP => H+ + Pi + UMP  (endoplasmic reticulum)
   Genes: ENTPD2 or ENTPD1 or ENTPD3 or CANT1 or ENTPD5 or ENTPD8 or ENTPD4 or ENTPD6
   Evidence: PMID 10858452

35. MAR04060, EC 3.6.1.5, 3.6.1.6
   H2O + UDP => H+ + Pi + UMP  (extracellular)
   Genes: ENTPD2 or ENTPD1 or ENTPD3 or CANT1 or ENTPD5 or ENTPD8 or ENTPD4 or ENTPD6
   Evidence: PMID 10858452 Closed in the default model.

36. MAR04127, EC 3.6.1.8, 3.6.1.9, 3.6.1.45
   H2O + UDP-glucose => glucose-1-phosphate + 2 H+ + UMP  (cytosol)
   Genes: ENPP3 or NUDT14 or ENPP1
   Evidence: PMID 11579996, 11946484, 12429023, 12846830, 1315502, 2822037, 2848456, 3001038, 4403504, 7532398, 7860751, 8001561 Closed in the default model.

37. MAR04177, EC 3.1.3.5
   CMP + H2O => cytidine + Pi  (cytosol)
   Genes: ACP3 or NT5C2 or NT5C1A or NT5C3A or NT5C or NT5E or NT5C3B or RBAK or NT5C1B or NT5M or NT5C1B-RDH14
   Evidence: PMID 7479738 Closed in the default model.

38. MAR04182, EC 2.7.1.-
   cytidine + GTP => CMP + GDP + H+  (cytosol)
   Genes: FAM20B or FN3KRP or NOL9 or FN3K or FGGY Closed in the default model.

39. MAR04580, EC 3.5.4.5
   cytidine + H2O => NH3 + uridine  (cytosol)
   Genes: AICDA or CDA or APOBEC4
   Evidence: PMID 17066440, 17560270, 17640070, 17672864, 18306229 Closed in the default model.

40. MAR04676, EC 2.7.1.48
   cytidine + dUTP => CMP + dUDP + H+  (cytosol)
   Genes: UCK1 or UCK2 or UCKL1
   Evidence: PMID 11306702, 9923963

41. MAR04179, EC 3.1.3.5
   CMP + H2O => cytidine + Pi  (extracellular)
   Genes: ACP3 or NT5C2 or NT5C1A or NT5C3A or NT5C or NT5E or NT5C3B or RBAK or NT5C1B or NT5M or NT5C1B-RDH14
   Evidence: PMID 7479738 Closed in the default model.

42. MAR04192, EC 3.6.1.5
   CTP + H2O => CDP + H+ + Pi  (extracellular)
   Genes: ENTPD1 or ENTPD3 or ENTPD8
   Evidence: PMID 15652174, 16752921, 17095758

43. MAR04183, EC 3.6.1.5
   CDP + H2O => CMP + H+ + Pi  (extracellular)
   Genes: ENTPD1 or ENTPD3 or ENTPD8
   Evidence: PMID 15652174, 16752921, 17095758 Closed in the default model.

44. MAR04210, EC 2.7.1.40
   H+ + PEP + UDP => pyruvate + UTP  (cytosol)
   Genes: PKM or PKLR
   Evidence: PMID 1009117, 7154942 Closed in the default model.

45. MAR06627, EC 2.7.1.40
   dTDP + H+ + PEP <=> dTTP + pyruvate  (cytosol)
   Genes: PKM or PKLR
   Evidence: PMID 8967971, 10585400

46. MAR06614, EC 2.7.4.6
   dADP + dTTP => dATP + dTDP  (cytosol)
   Genes: NME1-NME2 or NME3 or NME4 or NME5 or NME7 or NME6 or NME1 or NME2
   Evidence: PMID 3026468 Closed in the default model.

47. MAR04635, EC 2.7.4.6
   ADP + dTTP => ATP + dTDP  (cytosol)
   Genes: NME1-NME2 or NME3 or NME4 or NME5 or NME7 or NME6 or NME1 or NME2
   Evidence: PMID 132087 Closed in the default model.

48. MAR04006, EC 2.7.4.6
   ADP + UTP => ATP + UDP  (cytosol)
   Genes: NME1-NME2 or NME3 or NME4 or NME5 or NME7 or NME6 or NME1 or NME2
   Evidence: PMID 132087 Closed in the default model.

49. MAR04032, EC 6.3.4.2
   ATP + NH3 + UTP => ADP + CTP + H+ + Pi  (cytosol)
   Genes: CTPS2 or CTPS1
   Evidence: PMID 10064135, 7695960, 8365402, 932036

50. MAR04028, EC 2.7.4.6
   ADP + CTP => ATP + CDP  (cytosol)
   Genes: NME1-NME2 or NME3 or NME4 or NME5 or NME7 or NME6 or NME1 or NME2
   Evidence: PMID 132087 Closed in the default model.

51. MAR04194, EC 6.3.4.2
   ATP + glutamine + H2O + UTP => ADP + CTP + glutamate + 2 H+ + Pi  (cytosol)
   Genes: CTPS2 or CTPS1
   Evidence: PMID 16820675, 932036 Closed in the default model.

52. MAR04211, EC 3.6.1.19
   H2O + UTP => H+ + PPi + UMP  (extracellular)
   Genes: ITPA
   Evidence: PMID 15652174, 16752921, 17095758

53. MAR04346, EC 3.5.2.2
   5,6-Dihydrouracil + H2O => 3-ureidopropionate + H+  (cytosol)
   Genes: DPYSL2 or DPYSL3 or DPYS
   Evidence: PMID 2827580 Closed in the default model.

54. MAR04470, EC 1.3.1.2
   H+ + NADH + thymine => dihydrothymine + NAD+  (cytosol)
   Genes: DPYD
   Evidence: PMID 1260500, 8615641

55. MAR04736, EC 3.5.2.2
   dihydrothymine + H2O => 3-ureidoisobutyrate + H+  (cytosol)
   Genes: DPYS
   Evidence: PMID 17065093 Closed in the default model.

56. MAR04819, EC 3.5.1.6
   3-ureidoisobutyrate + H+ + H2O => CO2 + D-3-amino-isobutanoate + NH3  (cytosol)
   Genes: UPB1
   Evidence: PMID 10542323, 3678231 Closed in the default model.

57. Beta-Ureidopropionase (D-3-Amino-Isobutanoate Forming) (MAR00096), EC 3.5.1.6
   3-ureidoisobutyrate + 2 H+ + H2O => CO2 + D-3-amino-isobutanoate + NH4+  (cytosol)
   Genes: UPB1
   Evidence: PMID 11508704, 5773299 Closed in the default model.

58. MAR04471, EC 1.3.1.2
   H+ + NADH + thymine => dihydrothymine + NAD+  (mitochondria)
   Genes: DPYD
   Evidence: PMID 1260500, 8615641

59. MAR04472, EC 1.3.1.2
   H+ + NADPH + thymine => dihydrothymine + NADP+  (cytosol)
   Genes: DPYD
   Evidence: PMID 15450176

60. MAR04577, EC 2.4.2.10
   orotidine-5-phosphate + PPi <=> orotate + PRPP  (cytosol)
   Genes: UMPS
   Evidence: PMID 6338005

61. MAR04575, EC 1.3.5.2, 1.3.1.14
   (S)-dihydroorotate [cytosol] + ubiquinone [mitochondria] <=> orotate [cytosol] + ubiquinol [mitochondria]
   Genes: DHODH
   Evidence: PMID 184741, 199900, 216313, 2540819, 3733756, 6186531, 7196415, 8925840, 9179295

62. MAR04608, EC 3.5.2.3
   (S)-dihydroorotate + H2O => H+ + N-carbamoyl-L-aspartate  (cytosol)
   Genes: CAD
   Evidence: PMID 2903106, 4831620 Closed in the default model.

63. MAR04050, EC 2.1.3.2
   H+ + N-carbamoyl-L-aspartate + Pi => aspartate + carbamoyl-phosphate  (cytosol)
   Genes: CAD
   Evidence: PMID 13319326, 29209 Closed in the default model.

64. MAR04672, EC 3.5.4.13
   dCTP + H2O => dUTP + NH3  (cytosol) Closed in the default model.

65. MAR04673, EC 2.7.4.6
   ADP + dUTP => ATP + dUDP  (cytosol)
   Genes: NME1-NME2 or NME3 or NME4 or NME5 or NME7 or NME6 or NME1 or NME2
   Evidence: PMID 132087 Closed in the default model.

66. DUTP Diphosphatase (MAR11398)
   dUTP + H2O => dUMP + H+ + PPi  (cytosol) Closed in the default model.

67. MAR06622, EC 1.17.4.1
   thioredoxin + UTP => dUTP + H2O + oxidized thioredoxin  (nucleus)
   Genes: (RRM2B and TXN2 and RRM1 and RRM2) or (RRM2B and TXN and RRM1 and RRM2)
   Evidence: PMID 6997299, 8483833

68. MAR06624, EC 2.7.1.21
   deoxyuridine + dGTP => dGDP + dUMP + H+  (mitochondria)
   Genes: TK2
   Evidence: PMID 11812127

69. MAR08072
   2-deoxy-D-ribose-1-phosphate + H2O => deoxyribose + Pi  (cytosol)

70. MAR08637
   cytosine + H2O => NH3 + uracil  (cytosol)

71. 2-Deoxyguanosine 5-Triphosphate Pyrophosphohydrolase (MAR02120), EC 3.6.1.19
   H2O + dGTP <=> H+ + PPi + dGMP  (extracellular)
   Genes: ITPA
   Evidence: PMID 15652174, 16752921, 17095758

72. DTTP Nucleotidohydrolase (MAR02125), EC 3.6.1.39
   H2O + dTTP => H+ + Pi + dTDP  (extracellular)
   Genes: ENTPD1 or ENTPD3 or ENTPD8
   Evidence: PMID 1320895, 6097526, 6297538 Closed in the default model.

73. DTDP Diphosphohydrolase (MAR02124), EC 3.6.1.5
   H2O + dTDP => H+ + Pi + dTMP  (extracellular)
   Genes: ENTPD1 or ENTPD3 or ENTPD8
   Evidence: PMID 15652174, 16752921, 17095758 Closed in the default model.